Methane metabolism in Helicobacter pylori Aklavik86
Subsystem of Path2Models BMID000000142440, a genome-scale metabolic model of Helicobacter pylori Aklavik86. It holds 18 reactions and 17 genes.
The model assigns no subsystems; reactions are grouped by the KEGG pathway of their KEGG reaction, so a group may be only a fragment of its pathway. Arrows are two-way because the pipeline did not curate directions.

1. D-fructose-1,6-bisphosphate D-glyceraldehyde-3-phosphate-lyase (glycerone-phosphate-forming), EC 4.1.2.13
   D-fructofuranose 1,6-bisphosphate(4-) <=> D-glyceraldehyde 3-phosphate + glycerone phosphate  (intracellular)
   Genes: HPAKL86_06125
   KEGG R01068, R01070

2. D-Fructose-1,6-bisphosphate 1-phosphohydrolase, EC 3.1.3.11
   H2O + D-fructofuranose 1,6-bisphosphate(4-) <=> beta-D-fructofuranose 6-phosphate(2-) + phosphate  (intracellular)
   Genes: HPAKL86_00335
   KEGG R00762, R04780

3. ATP:D-fructose-6-phosphate 1-phosphotransferase, EC 2.7.1.11
   H(+) + D-fructofuranose 1,6-bisphosphate(4-) + ADP <=> ATP + beta-D-fructofuranose 6-phosphate(2-)  (intracellular)
   Genes: HPAKL86_00335
   KEGG R00756, R04779

4. 3-Phospho-D-glycerate:NAD+ 2-oxidoreductase, EC 1.1.1.95
   H(+) + NADH(2-) + 3-phospho-hydroxypyruvate <=> 3-phospho-D-glycerate + NAD(+)  (intracellular)
   Genes: HPAKL86_05635
   KEGG R01513

5. 2-Phospho-D-glycerate 2,3-phosphomutase, EC 5.4.2.1, 5.4.2.4
   3-phospho-D-glycerate <=> 2-phospho-D-glycerate  (intracellular)
   Genes: HPAKL86_04790
   KEGG R01518

6. 2-phospho-D-glycerate hydro-lyase (phosphoenolpyruvate-forming), EC 4.2.1.11
   H2O + phosphoenolpyruvate <=> 2-phospho-D-glycerate  (intracellular)
   Genes: HPAKL86_06230
   KEGG R00658

7. methanol:NAD+ oxidoreductase, EC 1.1.1.244
   H(+) + NADH(2-) + formaldehyde <=> methanol + NAD(+)  (intracellular)
   Genes: HPAKL86_04600 or HPAKL86_05440
   KEGG R00605

8. Methanol:oxygen oxidereductase, EC 1.1.3.13
   hydrogen peroxide + formaldehyde <=> methanol + dioxygen  (intracellular)
   Genes: HPAKL86_04600 or HPAKL86_05440
   KEGG R00608

9. methanol:ferricytochrome-c oxidoreductase, EC 1.1.2.7
   2 H(+) + 2 ferrocytochrome c + formaldehyde <=> methanol + 2 ferricytochrome c  (intracellular)
   Genes: HPAKL86_04600 or HPAKL86_05440
   KEGG R01146

10. O-phospho-L-serine phosphohydrolase, EC 3.1.3.2, 3.1.3.26, 3.1.3.3, 3.1.3.8
   H2O + O-phospho-L-serine <=> L-serine + phosphate  (intracellular)
   Genes: HPAKL86_04805
   KEGG R00582

11. 5,10-Methylenetetrahydrofolate:glycine hydroxymethyltransferase, EC 2.1.2.1
   (6R)-5,10-methylenetetrahydrofolate + H2O + glycine <=> L-serine + (6S)-5,6,7,8-tetrahydrofolate  (intracellular)
   Genes: HPAKL86_06070
   KEGG R00945

12. 5,10-methylenetetrahydromethanopterin:glycine hydroxymethyltransferase, EC 2.1.2.-, 2.1.2.1
   H2O + glycine + 5,10-methylenetetrahydromethanopterin(3-) <=> L-serine + 5,6,7,8-tetrahydromethanopterin(3-)  (intracellular)
   Genes: HPAKL86_06070
   KEGG R09099

13. L-Serine:glyoxylate aminotransferase, EC 2.6.1.45
   L-serine + glyoxylate <=> glycine + 3-hydroxypyruvate  (intracellular)
   Genes: HPAKL86_06070
   KEGG R00588

14. acetyl-CoA:phosphate acetyltransferase, EC 2.3.1.8
   CoA + acetyl phosphate(2-) <=> acetyl-CoA(4-) + phosphate  (intracellular)
   Genes: HPAKL86_02460
   KEGG R00230

15. pyruvate:ferredoxin 2-oxidoreductase (CoA-acetylating), EC 1.2.7.-, 1.2.7.1
   H(+) + CO(2) + reduced ferredoxin + acetyl-CoA(4-) <=> CoA + oxidized ferredoxin + pyruvate  (intracellular)
   Genes: HPAKL86_05760 or HPAKL86_05765 or HPAKL86_05770 or HPAKL86_05775
   KEGG R01196

16. ATP:pyruvate,water phosphotransferase, EC 2.7.9.2
   H2O + pyruvate + ATP <=> 2 H(+) + AMP + phosphoenolpyruvate + phosphate  (intracellular)
   Genes: HPAKL86_01835
   KEGG R00199

17. Acetate:CoA ligase (AMP-forming), EC 6.2.1.1
   diphosphate(3-) + AMP + acetyl-CoA(4-) <=> CoA + acetate + ATP  (intracellular)
   Genes: HPAKL86_03085
   KEGG R00235

18. ATP:acetate phosphotransferase, EC 2.7.2.1, 2.7.2.15
   acetyl phosphate(2-) + ADP <=> acetate + ATP  (intracellular)
   Genes: HPAKL86_02465
   KEGG R00315

Genes: HPAKL86_06125, HPAKL86_06230, HPAKL86_04790, HPAKL86_00335, HPAKL86_05760, HPAKL86_05765, HPAKL86_05770, HPAKL86_05775, HPAKL86_03085, HPAKL86_05635, HPAKL86_04805, HPAKL86_06070, HPAKL86_02460, HPAKL86_02465, HPAKL86_01835, HPAKL86_04600, HPAKL86_05440